GCA_000024945.1 (dienerlab/2026_strain_course): vancomycin resistance II
Organism: an organism or community that the file does not name
5 reactions and 4 genes.

1. glutamine racemase, EC 5.1.1.10, 5.1.1.1
   L-Glutamine <=> D-Glutamine  (cytosol)
   Genes: CP001820_1_250 or CP001820_1_267 or CP001820_1_268 or CP001820_1_297

2. serine racemase, EC 5.1.1.10, 5.1.1.1
   L-Serine <=> D-Serine  (cytosol)
   Genes: CP001820_1_250 or CP001820_1_267 or CP001820_1_268 or CP001820_1_297

3. ornithine racemase, EC 5.1.1.10, 5.1.1.1
   Ornithine <=> D-Ornithine  (cytosol)
   Genes: CP001820_1_250 or CP001820_1_267 or CP001820_1_268 or CP001820_1_297

4. 2-Amino-3-mercaptopropionic acid racemase, EC 5.1.1.10, 5.1.1.1
   L-Cysteine <=> D-Cysteine  (cytosol)
   Genes: CP001820_1_250 or CP001820_1_267 or CP001820_1_268 or CP001820_1_297

5. amino-acid racemase, EC 5.1.1.10, 5.1.1.1
   L-Amino acid <=> D-Amino acid  (cytosol)
   Genes: CP001820_1_250 or CP001820_1_267 or CP001820_1_268 or CP001820_1_297